AGORA 1.03 Bifidobacterium ruminantium DSM 6489: Tryptophan metabolism
Organism: Bifidobacterium ruminantium DSM 6489
10 reactions and 6 genes.

- 5-hydroxy-L-tryptophan + H+ → CO2 + serotonin(1+) in the cytosol. 5-Hydroxy-L-Tryptophan Decarboxy-Lyase (EC 4.1.1.28), encoded by g.239970.CDS.1008.
- 5-hydroxykynurenine + H+ → 5-Hydroxykynurenamine + CO2 in the cytosol. 5-Hydroxykynurenamine Decarboxy-Lyase (EC 4.1.1.28), encoded by g.239970.CDS.1008.
- chorismate + L-glutamine → anthranilate + L-glutamate(1-) + H+ + pyruvate in the cytosol. anthranilate synthase (EC 4.1.3.27), encoded by g.239970.CDS.165 and g.239970.CDS.1393.
- anthranilate + 5-Phospho-alpha-D-ribose 1-diphosphate → Diphosphate + N-(5-Phospho-D-ribosyl)anthranilate in the cytosol. anthranilate phosphoribosyltransferase (EC 2.4.2.18), encoded by g.239970.CDS.2.
- chorismate + Ammonium → anthranilate + H2O + H+ + pyruvate in the cytosol. anthranilate synthase 2 (EC 4.1.3.27), encoded by g.239970.CDS.1393 and g.239970.CDS.165.
- 1-(2-Carboxyphenylamino)-1-deoxy-D-ribulose 5-phosphate + H+ → C-(3-Indolyl)-glycerol 3-phosphate + CO2 + H2O in the cytosol. indole-3-glycerol-phosphate synthase (EC 4.1.1.48), encoded by g.239970.CDS.99.
- C-(3-Indolyl)-glycerol 3-phosphate + L-serine → Glyceraldehyde 3-phosphate + H2O + L-tryptophan in the cytosol. tryptophan synthase (indoleglycerol phosphate) (EC 4.2.1.20), encoded by g.239970.CDS.626 and g.239970.CDS.99.
- H+ + L-tryptophan → CO2 + tryptaminium in the cytosol. L-Tryptophan Decarboxy-Lyase (EC 4.1.1.28), encoded by g.239970.CDS.1008.
- C-(3-Indolyl)-glycerol 3-phosphate → Glyceraldehyde 3-phosphate + Indole in the cytosol. tryptophan synthase (indoleglycerol phosphate) (EC 4.1.2.8, 4.2.1.20), encoded by g.239970.CDS.99 and g.239970.CDS.626.
- Indole + L-serine → H2O + L-tryptophan in the cytosol. tryptophan synthase (indole) (EC 4.2.1.122, 4.2.1.20), encoded by g.239970.CDS.99 and g.239970.CDS.626.

Genes: g.239970.CDS.1008, g.239970.CDS.2, g.239970.CDS.165, g.239970.CDS.1393, g.239970.CDS.99, g.239970.CDS.626